One subsystem of Staphylococcus_warneri (RamanLab/Metabolic-Modelling-of-the-ISS-Microbiome), a genome-scale metabolic model of Staphylococcus warneri: 5 reactions and 5 genes.
The model file names no subsystems; reactions are grouped by the subsystem or pathway that their identifiers have in BiGG, VMH, KEGG or MetaCyc, so a group may be only a fragment of its pathway.

reaction | equation | compartment | EC | gene rule | PMID
acetyl-CoA:3-methyl-2-oxobutanoate C-acetyltransferase (thioester-hydrolysing, carboxymethyl-forming) | H2O + Acetyl-CoA + 3-Methyl-2-oxobutanoate => CoA + H+ + 2-Isopropylmalate | cytosol | 4.1.3.12, 2.3.3.13 | D3P10_RS04295 | -
2-Isopropylmalate hydro-lyase | 2-Isopropylmalate <=> H2O + 2-Isopropylmaleate | cytosol | 4.2.1.33 | leuD or leuC or (leuD and leuC) | -
3-Isopropylmalate hydro-lyase | 3-Isopropylmalate <=> H2O + 2-Isopropylmaleate | cytosol | 4.2.1.33 | leuD or leuC or (leuD and leuC) | -
3-Isopropylmalate:NAD+ oxidoreductase | NAD + 3-Isopropylmalate <=> NADH + H+ + 2-isopropyl-3-oxosuccinate | cytosol | 1.1.1.85 | leuB | -
(R)-2,3-Dihydroxy-3-methylpentanoate hydro-lyase | 2,3-Dihydroxy-3-methylvalerate => H2O + 3MOP | cytosol | 4.2.1.9 | ilvD | -

Genes: D3P10_RS04295, leuD, leuC, leuB, ilvD

Subsystem: Valine, leucine and isoleucine biosynthesis